Aromatic Compounds Degradation, B Ketoadipate pathway in an organism or community that the file does not name
Subsystem of 2872_or_mb1_mdr_rdr_dp_mb2_lib_bz_fix (JorgeAEP/JorgeEspejel_MasterThesis), a genome-scale metabolic model of an organism or community that the file does not name. It holds 7 reactions and 9 genes.
The model file names no subsystems; reactions are grouped by the subsystem or pathway that their identifiers have in BiGG, VMH, KEGG or MetaCyc, so a group may be only a fragment of its pathway.

reaction | equation | compartment | EC | gene rule | PMID
Benzoate 1,2-dioxygenase | Benzoate + H+ + Nicotinamide adenine dinucleotide - reduced + O2 → Cis-1,2-Dihydroxycyclohexa-3,5-diene-1-carboxylate + Nicotinamide adenine dinucleotide | cytosol | 1.14.12.10 | JOKHFD_02812 or (JOKHFD_02812 and JOKHFD_02813 and JOKHFD_02814) | -
1,2-dihydrodihydroxybenzoate dehydrogenase | Cis-1,2-Dihydroxycyclohexa-3,5-diene-1-carboxylate + Nicotinamide adenine dinucleotide → Catechol + CO2 + Nicotinamide adenine dinucleotide - reduced | cytosol | 1.3.1.25 | JOKHFD_02815 | -
Catechol 1,2-dioxygenase; | Catechol + O2 → Cis,cis-Muconate + 2 H+ | cytosol | 1.13.11.1 | JOKHFD_02809 or JOKHFD_02830 | -
Muconate cycloisomerase | Cis,cis-Muconate + H+ ⇌ Mucolactone | cytosol | 5.5.1.1 | JOKHFD_02810 | -
Mucolactone isomerase | Mucolactone ⇌ 5-Oxo-4,5-dihydrofuran-2-acetate | cytosol | 5.3.3.4 | JOKHFD_02808 | -
3-oxoadipate enol-lactone hydrolase | 5-Oxo-4,5-dihydrofuran-2-acetate + H2O → 3-Oxoadipate + H+ | cytosol | 3.1.1.24 | JOKHFD_02823 | -
3-oxoadipate CoA-transferase | 3-Oxoadipate + Succinyl-CoA → 3-Oxoadipyl-CoA + Succinate | cytosol | 2.8.3.6 | - | -